One subsystem of EMBL GEMs Paenibacillus ihumii AT5, a genome-scale metabolic model of Paenibacillus ihumii AT5: 17 reactions and 13 genes.
The model file names no subsystems; reactions are grouped by the subsystem or pathway that their identifiers have in BiGG, VMH, KEGG or MetaCyc, so a group may be only a fragment of its pathway.

1. Dihydroxy acid dehydratase  2 3 dihydroxy 3 methylpentanoate
   (R)-2,3-Dihydroxy-3-methylpentanoate → H2O + R 2 Oxo 3 methylpentanoate  (cytosol)
   Genes: WP_055105175.1

2. Isoleucine dehydrogenase, EC 1.4.1.20, 1.4.1.9
   H2O + L-Isoleucine + NAD+ ⇌ H+ + NADH + Ammonium + R 2 Oxo 3 methylpentanoate  (cytosol)

3. 2 3 diketo 5 methylthiopentyl 1 phosphate enolase, EC 3.1.3.77, 5.3.2.5
   2,3-diketo-5-methylthio-1-phosphopentane ⇌ H+ + 2 hydroxy 3 keto 5 methylthiopentenyl 1 phosphate  (cytosol)
   Genes: WP_055107819.1

4. 2 hydroxy 3 keto 5 methylthiopentenyl 1 phosphate phophatase
   H2O + 2 hydroxy 3 keto 5 methylthiopentenyl 1 phosphate → H+ + Phosphate + 1 2 dihydroxy 3 keto 5 methylthiopentene  (cytosol)
   Genes: WP_055107818.1

5. Imidazole glycerol 3 phosphate synthase, EC 2.4.2.-, 4.1.3.-, 4.3.2.
   L-Glutamine + 5-[(5-phospho-1-deoxyribulos-1-ylamino)methylideneamino]-1-(5-phosphoribosyl)imidazole-4-carboxamide → 5-Amino-1-(5-Phospho-D-ribosyl)imidazole-4-carboxamide + D-erythro-1-(Imidazol-4-yl)glycerol 3-phosphate + L-Glutamate + 2 H+  (cytosol)
   Genes: WP_055105478.1

6. Imidazoleglycerol phosphate dehydratase, EC 4.2.1.19
   D-erythro-1-(Imidazol-4-yl)glycerol 3-phosphate + H+ → H2O + 3-(Imidazol-4-yl)-2-oxopropyl phosphate  (cytosol)
   Genes: WP_055105476.1

7. Histidinol phosphate transaminase, EC 2.6.1.9
   L-Glutamate + 3-(Imidazol-4-yl)-2-oxopropyl phosphate → 2-Oxoglutarate + H+ + L-Histidinol phosphate  (cytosol)
   Genes: WP_055107779.1

8. Ornithine transacetylase, EC 2.3.1.35
   N2-Acetyl-L-ornithine + L-Glutamate ⇌ N-Acetyl-L-glutamate + L Ornithine  (cytosol)
   Genes: WP_055106031.1

9. Ornithine carbamoyltransferase, EC 2.1.3.3
   Carbamoyl phosphate + L Ornithine ⇌ L-Citrulline + H+ + Phosphate  (cytosol)
   Genes: WP_055106028.1

10. Methylmalonate semialdehyde dehydrogenase  acylating
   CoA + NAD+ + S Methylmalonate semialdehyde → CO2 + NADH + Propanoyl-CoA  (cytosol)

11. Phosphoribosyl AMP cyclohydrolase, EC 3.5.4.19
   H+ + H2O + 1-(5-Phosphoribosyl)-AMP → 1-(5-Phosphoribosyl)-5-[(5-phosphoribosylamino)methylideneamino]imidazole-4-carboxamide  (cytosol)
   Genes: WP_055105479.1

12. 5 deoxyribos 5 ylhomocysteinase, EC 4.4.1.21
   H2O + S-Ribosyl-L-homocysteine → L-Homocysteine + D-Ribose  (cytosol)

13. O succinylhomoserine lyase  methanethiol, EC 4.2.99.9
   O-Succinyl-L-homoserine + Methanethiol → H+ + L-Methionine + Succinate  (cytosol)
   Genes: WP_055109007.1

14. L methionine S oxide reductase  H2O2
   Hydrogen peroxide + L-Methionine → H2O + L Methionine S oxide  (cytosol)
   Genes: WP_055107634.1

15. L methionine S oxide reductase  trdrd, EC 1.8.4.13, 1.8.4.14
   Reduced thioredoxin + L Methionine S oxide → H2O + L-Methionine + Oxidized thioredoxin  (cytosol)
   Genes: WP_055107634.1

16. Tryptophanase  L cysteine, EC 4.4.1.1, 4.4.1.28, 4.4.1.8
   L-Cysteine + H2O → H+ + Hydrogen sulfide + Ammonium + Pyruvate  (cytosol)
   Genes: WP_055109006.1

17. 2 keto 4 methylthiobutyrate transamination
   L-Aspartate + 2-keto-4-methylthiobutyrate → L-Methionine + Oxaloacetate  (cytosol)
   Genes: WP_055107823.1

Genes: WP_055105175.1, WP_055107819.1, WP_055107818.1, WP_055107779.1, WP_055105478.1, WP_055105476.1, WP_055107634.1, WP_055106028.1, WP_055106031.1, WP_055105479.1, WP_055109007.1, WP_055109006.1, WP_055107823.1

Subsystem: Amino acids and related molecules